Phenylobacterium-zucineum (paromita98/RECONSTRUCTION-OF-GENOME-SCALE-METABOLIC-MODEL): limonene degradation II (L-limonene)
Organism: Phenylobacterium zucineum
4 reactions and 1 gene.

1. limonene 1,2-monooxygenase (rxn04264_c0), EC 1.14.13.107
   H+ + O2 + NADH + (+)-Limonene → H2O + NAD + Limonene oxide  (cytosol)
   Genes: NC_011144_1_1298541_1297492
   KEGG R06398; MetaNetX MNXR110215

2. (S)-limonene,NADH:oxygen oxidoreductase (rxn16222_c0), EC 1.14.13.107
   H+ + O2 + NADH + Limonene → H2O + NAD + (4S)-Limonene-1,2-epoxide  (cytosol)
   Genes: NC_011144_1_1298541_1297492

3. (S)-limonene,NADPH:oxygen oxidoreductase (rxn16226_c0), EC 1.14.13.107
   H+ + O2 + NADPH + Limonene → H2O + NADP + (4S)-Limonene-1,2-epoxide  (cytosol)
   Genes: NC_011144_1_1298541_1297492

4. limonene,NADPH:oxygen oxidoreductase (rxn16230_c0), EC 1.14.13.107
   H+ + O2 + NADPH + (+)-Limonene → H2O + NADP + Limonene oxide  (cytosol)
   Genes: NC_011144_1_1298541_1297492